Renz2020 - GEM of Human alveolar macrophage with SARS-CoV-2 (MSBIDynamics/HMPV-Host-VBOF): Valine, leucine, and isoleucine metabolism
Organism: an organism or community that the file does not name
28 reactions.
The model file names no subsystems; reactions are grouped by the subsystem or pathway that their identifiers have in BiGG, VMH, KEGG or MetaCyc, so a group may be only a fragment of its pathway.

1. Isoleucine transaminase (ILETA), EC 2.6.1.42
   2-Oxoglutarate + ile-L ⇌ (S)-3-Methyl-2-oxopentanoate + glu-L  (cytoplasm)
   Rhea 24804, 24802; KEGG R02199; MetaNetX MNXR96228

2. Leucine transaminase (LEUTA), EC 2.6.1.42, 2.6.1.67, 2.6.1.6
   2-Oxoglutarate + leu-L ⇌ 4-Methyl-2-oxopentanoate + glu-L  (cytoplasm)
   Rhea 18321, 18324; KEGG R01090; MetaNetX MNXR96229

3. Valine transaminase (VALTA), EC 2.6.1.42, 2.6.1.6
   2-Oxoglutarate + val-L ⇌ 3-Methyl-2-oxobutanoate + glu-L  (cytoplasm)
   Rhea 24815, 24816; KEGG R01214; MetaNetX MNXR96230

4. Methylmalonyl-CoA decarboxylase, peroxisomal (MMCDp), EC 4.1.1.9, 4.1.1.41
   H+ + (S)-Methylmalonyl-CoA → CO2 + Propanoyl-CoA  (peroxisome)
   Rhea 21396, 21398; KEGG R00923; MetaNetX MNXR101656

5. 2-oxoisovalerate dehydrogenase (acylating; 3-methyl-2-oxobutanoate), mitochondrial (OIVD2m), EC 1.2.1.25
   3-Methyl-2-oxobutanoate + CoA + NAD+ → CO2 + Isobutyryl-CoA + NADH  (mitochondrion)
   Rhea 14000, 13999; KEGG R01210; MetaNetX MNXR102173

6. 2-methylacyl-coa dehydrogenase, 2-Methylprop-2-enoyl-CoA forming (ACOAD9m), EC 1.3.99.3, 1.3.8.-
   FAD + Isobutyryl-CoA → 2-Methylprop-2-enoyl-CoA + FADH2  (mitochondrion)
   Rhea 31099, 31100; MetaNetX MNXR95319

7. Enoyl-coa hydratase, 3-Hydroxyisobutyryl-CoA forming (ECOAH12m), EC 4.2.1.17
   2-Methylprop-2-enoyl-CoA + H2O ⇌ (S)-3-Hydroxyisobutyryl-CoA  (mitochondrion)
   Rhea 31177, 31176; KEGG R04224; MetaNetX MNXR138263

8. 3-hydroxyisobutyryl-CoA hydrolase, mitochondrial (3HBCOAHLm), EC 3.1.2.4
   (S)-3-Hydroxyisobutyryl-CoA + H2O → 3-Hydroxy-2-methylpropanoate + CoA + H+  (mitochondrion)
   MetaNetX MNXR137943

9. 3-hydroxyisobutyrate dehydrogenase, mitochondrial (HIBDm), EC 1.1.1.31
   3-Hydroxy-2-methylpropanoate + NAD+ ⇌ 2-Methyl-3-oxopropanoate + H+ + NADH  (mitochondrion)
   Rhea 17684, 17681; KEGG R02047; MetaNetX MNXR100634

10. L-3-aminoisobutyrate transaminase, mitochondrial (3AIBTm), EC 2.6.1.40
   2-Methyl-3-oxopropanoate + glu-L ⇌ L-3-Amino-isobutanoate + 2-Oxoglutarate  (mitochondrion)
   MetaNetX MNXR94851

11. Isoleucine transaminase  mitochondrial (ILETAm), EC 2.6.1.42
   2-Oxoglutarate + ile-L ⇌ (S)-3-Methyl-2-oxopentanoate + glu-L  (mitochondrion)
   Rhea 24804, 24802; KEGG R02199; MetaNetX MNXR96228

12. 2-oxoisovalerate dehydrogenase (acylating; 3-methyl-2-oxopentanoate), mitochondrial (OIVD3m), EC 1.2.1.25, 1.2.1.-
   (S)-3-Methyl-2-oxopentanoate + CoA + NAD+ → 2-Methylbutanoyl-CoA + CO2 + NADH  (mitochondrion)
   Rhea 30907, 30908; MetaNetX MNXR102174

13. 2-methylacyl-coa dehydrogenase, trans-2-Methylbut-2-enoyl-CoA forming (ACOAD10m), EC 1.3.99.3
   2-Methylbutanoyl-CoA + FAD → Trans-2-Methylbut-2-enoyl-CoA + FADH2  (mitochondrion)
   Rhea 43782, 43783; MetaNetX MNXR95306

14. Enoyl-coa hydratase, 3-Hydroxy-2-methylbutyryl-CoA forming (ECOAH9m), EC 4.2.1.17
   Trans-2-Methylbut-2-enoyl-CoA + H2O ⇌ (S)-3-Hydroxy-2-methylbutyryl-CoA  (mitochondrion)
   Rhea 31122, 31121; KEGG R04204; MetaNetX MNXR97894

15. (2S,3S)-3-hydroxy-2-methylbutanoyl-CoA:NAD+ oxidoreductase (HACD9m), EC 1.1.1.178, 1.1.1.35
   (S)-3-Hydroxy-2-methylbutyryl-CoA + NAD+ ⇌ 2-Methyl-3-acetoacetyl-CoA + H+ + NADH  (mitochondrion)
   Rhea 13284, 13283; KEGG R04203; MetaNetX MNXR100550

16. Acetyl-CoA C-acyltransferase (ACACT10m), EC 2.3.1.16, 2.3.1.9
   2-Methyl-3-acetoacetyl-CoA + CoA ⇌ Acetyl-CoA + Propanoyl-CoA  (mitochondrion)
   Rhea 30722, 30720; KEGG R00927; MetaNetX MNXR95195

17. Leucine transaminase  mitochondrial (LEUTAm), EC 2.6.1.42, 2.6.1.67, 2.6.1.6
   2-Oxoglutarate + leu-L ⇌ 4-Methyl-2-oxopentanoate + glu-L  (mitochondrion)
   Rhea 18321, 18324; KEGG R01090; MetaNetX MNXR96229

18. 2-oxoisovalerate dehydrogenase (acylating; 4-methyl-2-oxopentaoate), mitochondrial (OIVD1m), EC 1.2.1.25, 1.2.1.-
   4-Methyl-2-oxopentanoate + CoA + NAD+ → CO2 + Isovaleryl-CoA + NADH  (mitochondrion)
   Rhea 25179, 25177; KEGG R01651; MetaNetX MNXR102172

19. Isovaleryl-coa dehydrogenase (ACOAD8m), EC 1.3.99.10, 1.3.8.4, 1.3.8.7
   FAD + Isovaleryl-CoA → 3-Methylbut-2-enoyl-CoA + FADH2  (mitochondrion)
   Rhea 12279, 12278; KEGG R04095; MetaNetX MNXR95318

20. Methylcrotonoyl-CoA carboxylase, mitochondrial (MCCCrm), EC 6.4.1.4
   3-Methylbut-2-enoyl-CoA + ATP + Bicarbonate ⇌ 3-Methylglutaconyl-CoA + ADP + H+ + Phosphate  (mitochondrion)
   KEGG R04138; MetaNetX MNXR101411

21. Methylglutaconyl-coa hydratase (MGCHrm), EC 4.2.1.18
   3-Methylglutaconyl-CoA + H2O ⇌ Hydroxymethylglutaryl CoA C27H39N7O20P3S  (mitochondrion)
   MetaNetX MNXR101513

22. Methylmalonate-semialdehyde dehydrogenase (MMSAD1m), EC 1.2.1.27
   2-Methyl-3-oxopropanoate + CoA + NAD+ → CO2 + NADH + Propanoyl-CoA  (mitochondrion)
   KEGG R00922; MetaNetX MNXR101662

23. Malonate-semialdehyde dehydrogenase (acetylating), mitochondrial (MMTSADm), EC 1.2.1.18
   2-Methyl-3-oxopropanoate + CoA + NAD+ → H+ + (R)-Methylmalonyl-CoA + NADH  (mitochondrion)
   MetaNetX MNXR101668

24. Methylmalonyl-CoA epimerase/racemase (MMEm), EC 5.1.99.1
   (R)-Methylmalonyl-CoA ⇌ (S)-Methylmalonyl-CoA  (mitochondrion)
   Rhea 20556, 20553; KEGG R02765; MetaNetX MNXR101657

25. Methylmalonyl-CoA decarboxylase, mitochondrial (MMCDm), EC 4.1.1.9, 4.1.1.41
   H+ + (S)-Methylmalonyl-CoA → CO2 + Propanoyl-CoA  (mitochondrion)
   Rhea 21396, 21398; KEGG R00923; MetaNetX MNXR101656

26. Methylmalonyl-CoA mutase (MMMm), EC 5.4.99.2
   (R)-Methylmalonyl-CoA ⇌ Succinyl-CoA  (mitochondrion)
   Rhea 22891, 22890; KEGG R00833; MetaNetX MNXR101661

27. 3-oxoacid CoA-transferase (OCOAT1m), EC 2.8.3.5
   Acetoacetate + Succinyl-CoA ⇌ Acetoacetyl-CoA + Succinate  (mitochondrion)
   Rhea 25481, 25482; KEGG R00410; MetaNetX MNXR102148

28. L-threonine deaminase (THRD_L), EC 1.1.1.103
   thr-L → 2-Oxobutanoate + Ammonium  (cytoplasm)
   Rhea 13164, 13163; KEGG R01465; MetaNetX MNXR103402